AGORA2 Lactobacillus paracasei Lc 10: Exchange/demand reaction
Organism: Lactobacillus paracasei Lc 10
185 reactions and 127 genes.
Reactions are grouped by the subsystem they have in other AGORA2 strains.

1. Demand for ATP, Cytosolic (DM_atp_c_)
   ATP + H2O -> ADP + H+ + phosphate  (cytoplasm)

2. DNA replication (dreplication)
   -> DNA replication  (cytoplasm)
   Genes: LCALC10_RS13390 and LCALC10_RS03245 and LCALC10_RS08615 and unknown gene and LCALC10_RS07030 and LCALC10_RS06855 and (WP_003603997.1 or LCALC10_RS13365) and unknown gene and LCALC10_RS03215 and LCALC10_RS06850 and (LCALC10_RS13345 or WP_003605877.1 or WP_003568458.1 or WP_003589969.1 or LCALC10_RS13355 or WP_003568462.1 or LCALC10_RS03010) and (LCALC10_RS0114325 or WP_032780349.1) and (WP_003565415.1 or LCALC10_RS06890) and (LCALC10_RS11025 or LCALC10_RS05485) and LCALC10_RS07245 and (WP_003605186.1 or LCALC10_RS06405) and (WP_003565341.1 or LCALC10_RS07035) and LCALC10_RS05850 and LCALC10_RS08610 and LCALC10_RS06980 and LCALC10_RS05945 and LCALC10_RS07070 and (LCALC10_RS13370 or WP_003568453.1)

3. Protein biosynthesis (pbiosynthesis)
   -> Protein biosynthesis  (cytoplasm)
   Genes: LCALC10_RS12940 and (LCALC10_RS02410 or LCALC10_RS09420) and LCALC10_RS05640 and LCALC10_RS13340 and (WP_003605281.1 or LCALC10_RS05855) and LCALC10_RS02150 and LCALC10_RS05770 and LCALC10_RS02145 and LCALC10_RS01955 and unknown gene and LCALC10_RS02125 and unknown gene and LCALC10_RS02085 and LCALC10_RS02095 and LCALC10_RS02940 and LCALC10_RS05365 and LCALC10_RS02075 and LCALC10_RS06320 and LCALC10_RS02110 and LCALC10_RS01620 and LCALC10_RS05510 and LCALC10_RS01515 and LCALC10_RS05635 and LCALC10_RS0113810 and LCALC10_RS02200 and LCALC10_RS07585 and LCALC10_RS02140 and LCALC10_RS08600 and LCALC10_RS02935 and LCALC10_RS02250 and LCALC10_RS02120 and LCALC10_RS07665 and LCALC10_RS02100 and LCALC10_RS02185 and LCALC10_RS02090 and LCALC10_RS07235 and LCALC10_RS07445 and LCALC10_RS06345 and LCALC10_RS05490 and LCALC10_RS02135 and LCALC10_RS02130 and LCALC10_RS02115 and LCALC10_RS08595 and LCALC10_RS06315 and LCALC10_RS04330 and LCALC10_RS09670 and LCALC10_RS02080 and LCALC10_RS06400 and LCALC10_RS00450 and LCALC10_RS07680 and (WP_003606035.1 or LCALC10_RS01910) and LCALC10_RS02190 and LCALC10_RS02255 and LCALC10_RS04840 and LCALC10_RS05990 and LCALC10_RS02905 and LCALC10_RS07240 and LCALC10_RS05970 and LCALC10_RS02105 and LCALC10_RS06490 and LCALC10_RS01780 and LCALC10_RS02160 and LCALC10_RS08590 and LCALC10_RS02155 and LCALC10_RS10145 and LCALC10_RS07725 and LCALC10_RS13350 and LCALC10_RS06395 and LCALC10_RS02070 and LCALC10_RS02045 and LCALC10_RS04885 and LCALC10_RS05515 and LCALC10_RS05885 and LCALC10_RS07095 and LCALC10_RS02040 and LCALC10_RS02165 and LCALC10_RS05760

4. RNA transcription (rtranscription)
   -> RNA transcription  (cytoplasm)
   Genes: (LCALC10_RS06410 or WP_032780026.1) and LCALC10_RS06965 and LCALC10_RS02195 and (LCALC10_RS02025 or LCALC10_RS04815) and (WP_003575305.1 or LCALC10_RS05940) and LCALC10_RS01010 and (WP_012492235.1 or LCALC10_RS0114320) and LCALC10_RS01015 and LCALC10_RS02030 and unknown genes and LCALC10_RS06090 and LCALC10_RS05985

Boundary reactions, cytoplasm, leaves the system: 4-Hydroxy-benzyl alcohol; 5-deoxyribose; 5-Methylthio-D-ribose; glycolaldehyde; Hydroquinone; Sodium; Biotin; KDO(2)-lipid IV(A) with laurate; teichuronic acid (GlcA + GalNac, 45 repeating unit).

Boundary reactions, cytoplasm, both ways: 4,5-dihydroxy-2,3-pentanedione; Produced biomass; Peptidoglycan polymer (n-1 subunits).

Boundary reactions, extracellular, both ways: 2-Demethylmenaquinone 8; 4-Aminobutanoate; 4-Aminobenzoate; 4-Amino-5-hydroxymethyl-2-methylpyrimidine; 5-Methyltetrahydrofolate; chenodeoxycholate; L-cysteate(1-); Acetate; Acetaldehyde; N-acetyl-D-glucosamine; Adenine; Adenosylcobalamin; 2-Oxoglutarate; D-alanine; L-alanine; L-alanyl-L-aspartate; L-alanyl-L-glutamine; L-alanyl-L-glutamate; L-alanylglycine; L-alanyl-L-histidine; L-alanyl-L-leucine; L-alanyl-L-threonine; L-arabinose; Arbutin; L-arginine; Arsenobetaine; L-asparagine; Biotin; butanesulfonate; calcium(2+); Cadmium; cellobiose; L-cysteinylglycine; Choline; Cholate; Choline sulfate; Citrate; Chloride; Carbon dioxide; Co2+; L-Carnitine; crotonobetaine; Cu2+; L-cysteine; deoxycholic acid; Dextrin; Gemcitabine; 2,2-Difluorodeoxyuridine; glycochenodeoxycholate; 2-deoxy-D-ribose; ethanesulfonate; Ethanol; Fe2+; Fe3+; Folate; Formate; D-Fructose; Fumarate; galactitol; D-Glucosamine; gamma-butyrobetaine; glycocholate; D-glucose; L-glutamine; L-glutamate; Glycine; Glycyl-L-asparagine; Glycyl-L-aspartate; glycine betaine; Glycerol; Glycerol 3-phosphate; Gly-Cys; Glycyl-L-glutamine; Glycyl-L-glutamate; Glycylleucine; Glycyl-L-methionine; Glycylphenylalanine; Glycylproline; Glycyl-L-tyrosine; Guanine; proton; Water; Hydrogen sulfide; hexanesulfonate; Hg2+; L-histidine; Hypoxanthine; L-isoleucine; myo-inositol; Isethionic acid; potassium; Kestose (2 fru, 1 glc inulin-type fructo-oligosaccharide); Kestopentaose (4 fru, 1 glc inulin-type fructo-oligosaccharide); Kestotetraose (3 fru, 1 glc inulin-type fructo-oligosaccharide); D-lactate; L-lactate; Lactose; L-leucine; L-lysine; L-malate; Maltose; Maltohexaose; maltotriose; D-Mannose; mannotriose (beta-1,4); Melibiose; D-Methionine; L-methionine; L-methionyl-L-alanine; L-methionine-R-sulfoxide; L-Methionine Sulfoxide; magnesium; Mn2+; D-Mannitol; 3-(n-Morpholino)Propanesulfonic Acid; Menaquinone 7; Menaquinone 8; methanesulfonate; Sodium; Nicotinate; Nicotinamide; Ammonium; Nitrate; O2; octadecanoate (n-C18:0); Orotate; Lead; L-phenylalanine; Protoheme; hydrogenphosphate; (R)-Pantothenate; L-proline; Putrescine; Pyridoxamine; Pyridoxal; Pyridoxine; Ubiquinone-8; D-ribose; Riboflavin; Salicin; D-glucitol; D-serine; L-serine; Siroheme; Sulfite; sulfate; Spermidine; Stachyose; Succinate; Sucrose.

Boundary reactions, extracellular, both ways: sulfoacetate; D-tagatose; Taurine; taurocholate; taurochenodeoxycholate; Taurodeoxycholic acid; 5,6,7,8-Tetrahydrofolate; Thiamin; Thymidine; Trehalose; L-tryptophan; thiosulfate(2-); L-tyrosine; uracil; Urea; L-valine; Xanthine; aldehydo-D-xylose; Zinc.

Genes: LCALC10_RS13390, LCALC10_RS03245, LCALC10_RS08615, LCALC10_RS07030, LCALC10_RS06855, WP_003603997.1, LCALC10_RS13365, LCALC10_RS03215, LCALC10_RS06850, LCALC10_RS13345, WP_003605877.1, WP_003568458.1, WP_003589969.1, LCALC10_RS13355, WP_003568462.1, LCALC10_RS03010, LCALC10_RS0114325, WP_032780349.1, WP_003565415.1, LCALC10_RS06890, LCALC10_RS11025, LCALC10_RS05485, LCALC10_RS07245, WP_003605186.1, LCALC10_RS06405, WP_003565341.1, LCALC10_RS07035, LCALC10_RS05850, LCALC10_RS08610, LCALC10_RS06980, LCALC10_RS05945, LCALC10_RS07070, LCALC10_RS13370, WP_003568453.1, LCALC10_RS12940, LCALC10_RS02410, LCALC10_RS09420, LCALC10_RS05640, LCALC10_RS13340, WP_003605281.1, LCALC10_RS05855, LCALC10_RS02150, LCALC10_RS05770, LCALC10_RS02145, LCALC10_RS01955, LCALC10_RS02125, LCALC10_RS02085, LCALC10_RS02095, LCALC10_RS02940, LCALC10_RS05365, LCALC10_RS02075, LCALC10_RS06320, LCALC10_RS02110, LCALC10_RS01620, LCALC10_RS05510, LCALC10_RS01515, LCALC10_RS05635, LCALC10_RS0113810, LCALC10_RS02200, LCALC10_RS07585, LCALC10_RS02140, LCALC10_RS08600, LCALC10_RS02935, LCALC10_RS02250, LCALC10_RS02120, LCALC10_RS07665, LCALC10_RS02100, LCALC10_RS02185, LCALC10_RS02090, LCALC10_RS07235, LCALC10_RS07445, LCALC10_RS06345, LCALC10_RS05490, LCALC10_RS02135, LCALC10_RS02130, LCALC10_RS02115, LCALC10_RS08595, LCALC10_RS06315, LCALC10_RS04330, LCALC10_RS09670, LCALC10_RS02080, LCALC10_RS06400, LCALC10_RS00450, LCALC10_RS07680, WP_003606035.1, LCALC10_RS01910, LCALC10_RS02190, LCALC10_RS02255, LCALC10_RS04840, LCALC10_RS05990, LCALC10_RS02905, LCALC10_RS07240, LCALC10_RS05970, LCALC10_RS02105, LCALC10_RS06490, LCALC10_RS01780, LCALC10_RS02160, LCALC10_RS08590, LCALC10_RS02155, LCALC10_RS10145, LCALC10_RS07725, LCALC10_RS13350, LCALC10_RS06395, LCALC10_RS02070, LCALC10_RS02045, LCALC10_RS04885, LCALC10_RS05515, LCALC10_RS05885, LCALC10_RS07095, LCALC10_RS02040, LCALC10_RS02165, LCALC10_RS05760, LCALC10_RS06410, WP_032780026.1, LCALC10_RS06965, LCALC10_RS02195, LCALC10_RS02025, LCALC10_RS04815, WP_003575305.1, LCALC10_RS05940, LCALC10_RS01010, WP_012492235.1, LCALC10_RS0114320, LCALC10_RS01015, LCALC10_RS02030, LCALC10_RS06090, LCALC10_RS05985